Sphingolipid metabolism in Enterococcus faecalis TX1346
Subsystem of AGORA2 Enterococcus faecalis TX1346, a genome-scale metabolic model of Enterococcus faecalis TX1346, version 2.01. It holds 6 reactions and 10 genes.

1. N-Acetyl-D-galactosaminyl-(N-acetylneuraminyl)-D-galactosyl-D-glucosylceramide Hydrolase
   N-Acetyl-D-galactosaminyl-1,4-beta-N-acetylneuraminyl-2,3-alpha-D- galactosyl-1,4-beta-D-glucosylceramide + H2O <-> N-acetylneuraminate + GA2  (cytosol)
   Genes: WP_033657902.1 or HMPREF9519_RS12265 or HMPREF9519_RS12240 or HMPREF9519_RS16225 or HMPREF9519_RS11575

2. (N-Acetylneuraminyl)-D-galactosyl-D-glucosylceramide hydrolase
   beta-D-Galactosyl-1,4-beta-D-glucosylceramide + N-acetylneuraminate <-> alpha-N-acetylneuraminosyl-(2->3)-beta-D-galactosyl-(1->4)-beta-D-glucosylceramide(1-) + H2O  (cytosol)
   Genes: WP_033657902.1 or HMPREF9519_RS12265 or HMPREF9519_RS11575 or HMPREF9519_RS12240 or HMPREF9519_RS16225

3. beta-D-Galactosyl-1,4-beta-D-glucosylceramide galactohydrolase
   beta-D-Galactosyl-1,4-beta-D-glucosylceramide + H2O <-> D-Galactose + D-glucosyl-N-acylsphingosine  (cytosol)
   Genes: HMPREF9519_RS12695 or WP_033657910.1

4. beta-D-Galactosyl-1,4-beta-D-glucosylceramide galactohydrolase
   beta-D-Galactosyl-1,4-beta-D-glucosylceramide + H2O <-> beta D-Galactose + D-glucosyl-N-acylsphingosine  (cytosol)
   Genes: HMPREF9519_RS12695 or WP_033657910.1

5. Sphingomyelin Phosphodiesterase, EC 3.1.4.12
   H2O + sphingomyelin betaine -> choline phosphate(1-) + N-acylsphingosine + H+  (cytosol)
   Genes: HMPREF9519_RS04590 or HMPREF9519_RS07255 or WP_002425444.1

6. Sialidase, Cytosol (Neu2)
   N-acetylneuraminosyl-D-galactosyl-N-acetyl-D-galactosaminyl-(N-acetylneuraminosyl)-D-galactosyl-D-glucosylceramide dianion + H2O -> N-acetylneuraminate + ganglioside GM1  (cytosol)
   Genes: WP_033657902.1 or HMPREF9519_RS12265 or HMPREF9519_RS11575 or HMPREF9519_RS12240 or HMPREF9519_RS16225